AGORA2 Bifidobacterium breve DSM 20213: Vitamin B12 metabolism
Organism: Bifidobacterium breve DSM 20213
15 reactions.

- ATP + Cobinamide + proton <=> Adenosyl cobinamide + triphosphate(5-) in the cytosol. Cobinamide adenyltransferase (EC 2.5.1.17), no gene assigned.
- Adenosyl cobinamide + ATP => Adenosyl cobinamide phosphate + ADP + proton in the cytosol. Adenosyl cobinamide kinase (EC 2.7.1.156), no gene assigned.
- Adenosyl cobinamide phosphate + GTP + proton => Adenosine-GDP-cobinamide + Diphosphate in the cytosol. Adenosyl cobinamide phosphate guanyltransferase (EC 2.7.1.156), no gene assigned.
- Adenosine-GDP-cobinamide + N1-(alpha-D-ribosyl)-5,6-dimethylbenzimidazole => Adenosylcobalamin + GMP + proton in the cytosol. Adenosylcobalamin 5-phosphate synthase (EC 3.1.3.73), no gene assigned.
- ATP + Cob(I)alamin + proton <=> Adenosylcobalamin + triphosphate(5-) in the cytosol. cob(I)alamin adenosyltransferase (EC 2.5.1.17), no gene assigned.
- S-Adenosyl-L-methionine + cobalt-precorrin 4 => S-Adenosyl-L-homocysteine + cobalt-precorrin 5 + proton in the cytosol. precorrin-4 C11-methyltransferase (EC 2.1.1.133), no gene assigned.
- S-Adenosyl-L-methionine + cobalt-precorrin 5 + Water => Acetaldehyde + S-Adenosyl-L-homocysteine + cobalt-precorrin 6 + proton in the cytosol. precorrin-5 C1-methyltransferase (EC 2.1.1.-), no gene assigned.
- 2 S-Adenosyl-L-methionine + Coproporphyrinogen III => 2 Carbon dioxide + 2 5-Deoxyadenosine + 2 L-methionine + Protoporphyrinogen IX in the cytosol. Oxygen Independent coproporphyrinogen-III oxidase (EC 1.3.99.22), no gene assigned.
- 3 Fumarate + Protoporphyrinogen IX => Protoporphyrin + 3 Succinate in the cytosol. protoporphyrinogen oxidase (anaerobic) (EC 1.3.3.4), no gene assigned.
- 2 Cob(II)yrinate a,c diamide + Nicotinamide adenine dinucleotide - reduced => 2 Cob(I)yrinate a,c diamide + proton + Nicotinamide adenine dinucleotide in the cytosol. cob(II)yrinic acid a,c-diamide reductase (EC 1.16.8.1), no gene assigned.
- ATP + L-threonine => ADP + proton + L-Threonine O-3-phosphate in the cytosol. L threonine kinase (EC 2.7.1.177), no gene assigned.
- N1-(5-Phospho-alpha-D-ribosyl)-5,6-dimethylbenzimidazole + Water => hydrogenphosphate + N1-(alpha-D-ribosyl)-5,6-dimethylbenzimidazole in the cytosol. alpha-ribazole 5-phosphate phosphatase (EC 3.1.3.-), no gene assigned.
- 2 S-Adenosyl-L-methionine + Uroporphyrinogen III => 2 S-Adenosyl-L-homocysteine + dihydrosirohydrochlorin + proton in the cytosol. uroporphyrinogen methyltransferase (EC 2.1.1.107), no gene assigned.
- dihydrosirohydrochlorin + Nicotinamide adenine dinucleotide => proton + Nicotinamide adenine dinucleotide - reduced + sirohydrochlorin in the cytosol. sirohydrochlorin dehydrogenase (NAD) (EC 1.3.1.76, 2.1.1.107), no gene assigned.
- Fe2+ + sirohydrochlorin => 3 proton + Siroheme in the cytosol. sirohydrochlorin ferrochelatase (EC 2.1.1.107, 1.3.1.76, 4.99.1.4), no gene assigned.